One subsystem of GCA_001025215.1 (dienerlab/2026_strain_course), a genome-scale metabolic model of an organism or community that the file does not name: 5 reactions and 3 genes.

- H+ + ATP + AMP <-> 2 ADP in the cytosol. ATP:AMP phosphotransferase (EC 2.7.4.3), encoded by AP012330_1_347. KEGG R00127; MetaNetX MNXR95450.
- GTP + L-Aspartate + IMP -> Phosphate + 2 H+ + GDP + Adenylosuccinate in the cytosol. IMP:L-aspartate ligase (GDP-forming) (EC 6.3.4.4), encoded by AP012330_1_56. KEGG R01135; MetaNetX MNXR95495.
- Adenylosuccinate <-> AMP + Fumarate in the cytosol. N6-(1,2-dicarboxyethyl)AMP AMP-lyase (fumarate-forming) (EC 4.3.2.2), encoded by AP012330_1_601. KEGG R01083; MetaNetX MNXR95493.
- SAICAR <-> H+ + Fumarate + AICAR in the cytosol. 1-(5'-Phosphoribosyl)-5-amino-4-(N-succinocarboxamide)-imidazole AMP-lyase (EC 4.3.2.2), encoded by AP012330_1_601. MetaNetX MNXR95494.
- H+ + ATP + dAMP <-> ADP + dADP in the cytosol. ATP:dAMP phosphotransferase (EC 2.7.4.3), encoded by AP012330_1_347. KEGG R01547; MetaNetX MNXR96117.

Subsystem: adenosine ribonucleotides de novo biosynthesis